Alternate Carbon, Levulinate Metabolism in an organism or community that the file does not name
Subsystem of SRR9275126.asm1 (Gibbons-Lab/2021_microbiome_course_data), a genome-scale metabolic model of an organism or community that the file does not name. It holds 7 reactions and 2 genes.
The model file names no subsystems; reactions are grouped by the subsystem or pathway that their identifiers have in BiGG, VMH, KEGG or MetaCyc, so a group may be only a fragment of its pathway.

reaction | equation | compartment | EC | gene rule | PMID
Levulinate CoA ligase | 4 Oxopentanoate + ATP + CoA → 4 Oxopentanoyl CoA + AMP + Diphosphate | cytosol | - | k141_37_16 | -
4 Oxopentanoyl CoA 4 dehydrogenase (NAD) | 4 Oxopentanoyl CoA + H+ + NADH → 4 Hydroxypentanoyl CoA + NAD+ | cytosol | - | k141_18_92 | -
4 Hydroxypentanoyl CoA kinase | 4 Hydroxypentanoyl CoA + ATP → 4 Phosphooxypentanoyl CoA + ADP + H+ | cytosol | - | - | -
4 (Phosphooxy pentanoyl CoA mutase | 4 Phosphooxypentanoyl CoA → 3 Pentenoyl CoA + Phosphate | cytosol | - | - | -
4 (Phosphooxy pentanoyl CoA mutase | 3 Pentenoyl CoA ⇌ 2 Pentenoyl CoA | cytosol | - | - | -
4 (Phosphooxy pentanoyl CoA mutase | 2 Pentenoyl CoA + H2O → 3-Hydroxypentoyl-CoA | cytosol | - | - | -
4 Oxopentanoyl CoA 4 dehydrogenase (NADP) | 4 Oxopentanoyl CoA + H+ + NADPH → 4 Hydroxypentanoyl CoA + NADP+ | cytosol | - | k141_18_92 | -